T_maritima_iLJ478 (ankueken/network_reduction_by_balanced_complexes): NAD Metabolism
Organism: an organism or community that the file does not name
4 reactions.
The model file names no subsystems; reactions are grouped by the subsystem or pathway that their identifiers have in BiGG, VMH, KEGG or MetaCyc, so a group may be only a fragment of its pathway.

1. Purine nucleoside phosphorylase (PNP_f), EC 2.4.2, 2.4.2.1
   Phosphate + N Ribosylnicotinamide C11H15N2O5 => H+ + Nicotinamide + Alpha-D-Ribose 1-phosphate  (cytosol)

2. Purine nucleoside phosphorylase (PNP_b), EC 2.4.2, 2.4.2.1
   H+ + Nicotinamide + Alpha-D-Ribose 1-phosphate => Phosphate + N Ribosylnicotinamide C11H15N2O5  (cytosol)

3. Nucleotide phosphatase (NP1_f), EC 2.4.2.1
   H+ + Nicotinate + Alpha-D-Ribose 1-phosphate => Nicotinate D-ribonucleoside + Phosphate  (cytosol)

4. Nucleotide phosphatase (NP1_b), EC 2.4.2.1
   Nicotinate D-ribonucleoside + Phosphate => H+ + Nicotinate + Alpha-D-Ribose 1-phosphate  (cytosol)